One subsystem of EMBL GEMs Staphylococcus cohnii subsp cohnii 532, a genome-scale metabolic model of Staphylococcus cohnii subsp cohnii 532: 3 reactions and 2 genes.
The model file names no subsystems; reactions are grouped by the subsystem or pathway that their identifiers have in BiGG, VMH, KEGG or MetaCyc, so a group may be only a fragment of its pathway.

1. Galactose 1 phosphate uridylyltransferase, EC 2.7.7.64
   Alpha-D-Galactose 1-phosphate + H+ + UTP ⇌ Diphosphate + UDPgalactose  (cytosol)
   Genes: WP_046208453.1

2. Beta-glucuronidase (tryptophanyl)
   H2O + Tryptophanyl-beta-D-glucuronide → D-Glucuronate + H+ + L-Tryptophan  (cytosol)
   Genes: WP_046206795.1

3. Glucuronosyltransferase (tryptophanyl)
   L-Tryptophan + UDP-D-glucuronate ⇌ UDP + Tryptophanyl-beta-D-glucuronide  (cytosol)

Genes: WP_046208453.1, WP_046206795.1

Subsystem: Galactose metabolism